One subsystem of GCA_001077535.2 (dienerlab/2026_strain_course), a genome-scale metabolic model of an organism or community that the file does not name: 5 reactions and 1 gene.

- H2O + GTP => 2 H+ + Formate + 7,8-Dihydroneopterin 3'-triphosphate in the cytosol. GTP 7,8-8,9-dihydrolase (EC 3.5.4.16), encoded by CP011968_1_1388.
- H2O + Formamidopyrimidine nucleoside triphosphate <=> H+ + Formate + 2,5-Diaminopyrimidine nucleoside triphosphate in the cytosol. formamidopyrimidine nucleoside triphosphate amidohydrolase (EC 3.5.4.16), encoded by CP011968_1_1388.
- 2,5-Diaminopyrimidine nucleoside triphosphate <=> 2,5-Diamino-6-(5'-triphosphoryl-3',4'-trihydroxy-2'-oxopentyl)- amino-4-oxopyrimidine in the cytosol. 2,5-Diaminopyrimidine nucleoside triphosphate mutase (EC 3.5.4.16), encoded by CP011968_1_1388.
- 2,5-Diamino-6-(5'-triphosphoryl-3',4'-trihydroxy-2'-oxopentyl)- amino-4-oxopyrimidine => H2O + 7,8-Dihydroneopterin 3'-triphosphate in the cytosol. 2-Amino-4-hydroxy-6-(erythro-1,2,3-trihydroxypropyl) dihydropteridine triphosphate hydrolase (EC 3.5.4.16), encoded by CP011968_1_1388.
- H2O + GTP => H+ + Formamidopyrimidine nucleoside triphosphate in the cytosol. GTP 8,9-hydrolase (EC 3.5.4.16), encoded by CP011968_1_1388.

Subsystem: 6-hydroxymethyl-dihydropterin diphosphate biosynthesis IV (Plasmodium)